One subsystem of 585528.15 (emmamglass/Gardnerella_Pangenome), a genome-scale metabolic model of Gardnerella vaginalis ATCC 14018 = JCM 11026: 7 reactions and 4 genes.
The model file names no subsystems; reactions are grouped by the subsystem or pathway that their identifiers have in BiGG, VMH, KEGG or MetaCyc, so a group may be only a fragment of its pathway.
Identifiers like mbar:MSBR2_2594 are KEGG genes, often of other species, which seem to stand in for this genome's matching genes.

- 2-Polyprenyl-6-methoxy-1,4-benzoquinone + S-Adenosyl-L-methionine <=> 2-Polyprenyl-3-methyl-6-methoxy-1,4-benzoquinone + S-Adenosyl-homocysteine + H+ in the cytosol. R08774 (EC 2.1.1.201), encoded by mbar:MSBR2_2594.
- 2dmmq7 + S-Adenosyl-L-methionine <=> mql7 + S-Adenosyl-homocysteine + H+ in the cytosol. S-Adenosyl-L-Methione:Demethylmenaquinone Methyltransferase (EC 2.1.1.163), encoded by mbar:MSBR2_2594.
- Demethylmenaquinol + S-Adenosyl-L-methionine <=> Menaquinol + S-Adenosyl-homocysteine + H+ in the cytosol. S-adenosyl-L-methione:demethylmenaquinol methyltransferase (EC 2.1.1.163), encoded by mbar:MSBR2_2594.
- 2-Octaprenyl-6-methoxy-1,4-benzoquinone + S-Adenosyl-L-methionine => 2-Octaprenyl-3-methyl-6-methoxy-1,4-benzoquinone + S-Adenosyl-homocysteine + H+ in the cytosol. rxn03397_c (EC 2.1.1.201), encoded by mbar:MSBR2_2594.
- 2-Oxoglutarate + L-Tyrosine <=> L-Glutamate + p-hydroxyphenylpyruvate in the cytosol. Tyrosine Transaminase (EC 2.6.1.1, 2.6.1.5, 2.6.1.57), encoded by gvg:HMPREF0421_20325 or gvg:HMPREF0421_21299.
- 1-4-Dihydroxy-2-naphthoate + Phytyl diphosphate => Demethylphylloquinone + CO2 + PPi + 2 H+ in the cytosol. rxn04673 (EC 2.5.1.-), encoded by gvg:HMPREF0421_20560.
- Demethylphylloquinone + S-Adenosyl-L-methionine => Vitamin K1 + S-Adenosyl-homocysteine + H+ in the cytosol. rxn04674 (EC 2.1.1.163), encoded by mbar:MSBR2_2594.

Genes: mbar:MSBR2_2594, gvg:HMPREF0421_20325, gvg:HMPREF0421_21299, gvg:HMPREF0421_20560

Subsystem: Ubiquinone and other terpenoid-quinone biosynthesis